One subsystem of Geobacter sulfurreducens PCA (Dengtongchu/Genome-metabolic-model), a genome-scale metabolic model of Geobacter sulfurreducens PCA: 106 reactions and 5 genes.
The model file names no subsystems; reactions are grouped by the subsystem or pathway that their identifiers have in BiGG, VMH, KEGG or MetaCyc, so a group may be only a fragment of its pathway.

1. 4-hydroxy-benzyl alcohol transport via diffusion (extracellular to periplasm)
   4-Hydroxy-benzyl alcohol [extracellular space] <-> 4-Hydroxy-benzyl alcohol [periplasm]
   Genes: AAR33692_1 or AAR35122_1
   MetaNetX MNXR95007

2. Acetate transport via diffusion (extracellular to periplasm)
   Acetate [extracellular space] <-> Acetate [periplasm]
   Genes: AAR33692_1 or AAR35122_1
   Rhea 27814, 27815; MetaNetX MNXR95431

3. Butanesulfonate transport via diffusion (extracellular to periplasm)
   Butanesulfonate [extracellular space] <-> Butanesulfonate [periplasm]
   Genes: AAR33692_1 or AAR35122_1
   MetaNetX MNXR96351

4. Butyrate transport via diffusion (extracellular to periplasm)
   Butyrate (n-C4:0) [extracellular space] <-> Butyrate (n-C4:0) [periplasm]
   Genes: AAR33692_1 or AAR35122_1
   MetaNetX MNXR96352

5. Calcium (Ca+2) transport via diffusion (extracellular to periplasm), EC 3.6.3.8
   Calcium [extracellular space] <-> Calcium [periplasm]
   Genes: AAR33692_1 or AAR35122_1
   Rhea 29671, 29672; MetaNetX MNXR96436

6. Cadmium (Cd+2) transport via diffusion (extracellular to periplasm)
   Cadmium [extracellular space] <-> Cadmium [periplasm]
   Genes: AAR33692_1 or AAR35122_1
   Rhea 28707, 28708; MetaNetX MNXR96499

7. Chloride (Cl-1) transport via diffusion (extracellular to periplasm)
   Chloride [extracellular space] <-> Chloride [periplasm]
   Genes: AAR33692_1 or AAR35122_1
   Rhea 29823, 29824; MetaNetX MNXR96797

8. CO2 transport via diffusion (extracellular to periplasm)
   CO2 [extracellular space] <-> CO2 [periplasm]
   Genes: AAR33692_1 or AAR35122_1 (can also be spontaneous)
   MetaNetX MNXR96810

9. Cobalt (Co+2) transport via diffusion (extracellular to periplasm)
   Co2+ [extracellular space] <-> Co2+ [periplasm]
   Genes: AAR33692_1 or AAR35122_1
   Rhea 28578, 28579; MetaNetX MNXR96821

10. Copper (Cu+2) transport via diffusion (extracellular to periplasm)
   Copper [extracellular space] <-> Copper [periplasm]
   Genes: AAR33692_1 or AAR35122_1
   Rhea 28703, 28704; MetaNetX MNXR96951

11. Copper (Cu+1) transport via diffusion (extracellular to periplasm)
   Cu+ [extracellular space] <-> Cu+ [periplasm]
   Genes: AAR33692_1 or AAR35122_1
   MetaNetX MNXR96954

12. Ethanesulfonate transport via diffusion (extracellular to periplasm)
   Ethanesulfonate [extracellular space] <-> Ethanesulfonate [periplasm]
   Genes: AAR33692_1 or AAR35122_1
   MetaNetX MNXR97978

13. Ethanol transport via diffusion (extracellular to periplasm)
   Ethanol [extracellular space] <-> Ethanol [periplasm]
   Genes: AAR33692_1 or AAR35122_1
   Rhea 35267, 35268; MetaNetX MNXR97980

14. Iron (II) transport via diffusion (extracellular to periplasm)
   Fe2+ [extracellular space] <-> Fe2+ [periplasm]
   Genes: AAR33692_1 or AAR35122_1 or AAR36604_1
   Rhea 28486, 28487; MetaNetX MNXR99505

15. Iron (III) transport via diffusion (extracellular to periplasm)
   Iron (Fe3+) [extracellular space] <-> Iron (Fe3+) [periplasm]
   Genes: AAR33692_1 or AAR35122_1
   Rhea 34971, 34972; MetaNetX MNXR99522

16. Formate transport via diffusion (extracellular to periplasm)
   Formate [extracellular space] <-> Formate [periplasm]
   Genes: AAR33692_1 or AAR35122_1
   Rhea 29679, 29680; MetaNetX MNXR99620

17. D-fructose transport via diffusion (extracellular to periplasm)
   D-Fructose [extracellular space] <-> D-Fructose [periplasm]
   Genes: AAR36661_1
   MetaNetX MNXR99663

18. D-galacturonate transport via diffusion (extracellular to periplasm)
   D-Galacturonate [extracellular space] <-> D-Galacturonate [periplasm]
   Genes: AAR33692_1 or AAR35122_1
   MetaNetX MNXR100021

19. D-glucuronat transport via diffusion (extracellular to periplasm)
   D-Glucuronate [extracellular space] <-> D-Glucuronate [periplasm]
   Genes: AAR33692_1 or AAR35122_1
   MetaNetX MNXR100235

20. Glucose transport via diffusion (extracellular to periplasm)
   D-Glucose [extracellular space] <-> D-Glucose [periplasm]
   Genes: AAR36661_1
   MetaNetX MNXR100188

21. Glycerol transport via diffusion (extracellular to periplasm)
   Glycerol [extracellular space] <-> Glycerol [periplasm]
   Genes: AAR33692_1 or AAR35122_1 or AAR36661_1
   Rhea 29675, 29676; MetaNetX MNXR100343

22. H2O transport via diffusion (extracellular to periplasm)
   H2O [extracellular space] <-> H2O [periplasm]
   Genes: AAR33692_1 or AAR34140_1 or AAR35122_1 (can also be spontaneous)
   Rhea 29667, 29668; MetaNetX MNXR98641

23. Hydrogen transport via diffusion (extracellular to periplasm)
   Hydrogen [extracellular space] <-> Hydrogen [periplasm]
   Genes: AAR33692_1 or AAR35122_1
   MetaNetX MNXR100495

24. Hypoxanthine transport via diffusion (extracellular to periplasm)
   Hypoxanthine [extracellular space] <-> Hypoxanthine [periplasm]
   Genes: AAR33692_1 or AAR35122_1
   MetaNetX MNXR100749

25. Proton transport via diffusion (extracellular to periplasm)
   H+ [extracellular space] <-> H+ [periplasm]
   Genes: AAR33692_1 or AAR35122_1
   Rhea 34979, 34980; MetaNetX MNXR100765

26. L-isoleucine transport via diffusion (extracellular to periplasm)
   L-Isoleucine [extracellular space] <-> L-Isoleucine [periplasm]
   Genes: AAR33692_1 or AAR35122_1
   MetaNetX MNXR100824

27. Isethionate transport via diffusion (extracellular to periplasm)
   Isethionic acid [extracellular space] <-> Isethionic acid [periplasm]
   Genes: AAR33692_1 or AAR35122_1
   MetaNetX MNXR100881

28. Potassium transport via diffusion (extracellular to periplasm)
   Potassium [extracellular space] <-> Potassium [periplasm]
   Genes: AAR33692_1 or AAR35122_1
   Rhea 29463, 29464; MetaNetX MNXR100950

29. L-leucine transport via diffusion (extracellular to periplasm)
   L-Leucine [extracellular space] <-> L-Leucine [periplasm]
   Genes: AAR33692_1 or AAR35122_1
   MetaNetX MNXR101057

30. L-lysine transport via diffusion (extracellular to periplasm)
   L-Lysine [extracellular space] <-> L-Lysine [periplasm]
   Genes: AAR33692_1 or AAR35122_1
   MetaNetX MNXR101269

31. Methanol transport via diffusion (extracellular to periplasm)
   Methanol [extracellular space] <-> Methanol [periplasm]
   Genes: AAR33692_1 or AAR35122_1 (can also be spontaneous)
   Rhea 34871, 34872; MetaNetX MNXR101464

32. Magnesium (Mg+2) transport via diffusion (extracellular to periplasm)
   Magnesium [extracellular space] <-> Magnesium [periplasm]
   Genes: AAR33692_1 or AAR35122_1
   Rhea 29827, 29828; MetaNetX MNXR101507

33. Manganese (Mn+2) transport via diffusion (extracellular to periplasm)
   Manganese [extracellular space] <-> Manganese [periplasm]
   Genes: AAR33692_1 or AAR35122_1
   Rhea 28699, 28700; MetaNetX MNXR101670

34. Molybdate transport via diffusion (extracellular to periplasm)
   Molybdate [extracellular space] <-> Molybdate [periplasm]
   Genes: AAR33692_1 or AAR35122_1
   Rhea 34907, 34908; MetaNetX MNXR101690

35. Methanesulfonate transport via diffusion (extracellular to periplasm)
   Methanesulfonate [extracellular space] <-> Methanesulfonate [periplasm]
   Genes: AAR33692_1 or AAR35122_1
   MetaNetX MNXR101742

36. Sodium transport via diffusion (extracellular to periplasm)
   Sodium [extracellular space] <-> Sodium [periplasm]
   Genes: AAR33692_1 or AAR35122_1
   Rhea 34963, 34964; MetaNetX MNXR101804

37. Ammonia transport via diffusion (extracellular to periplasm)
   Ammonium [extracellular space] <-> Ammonium [periplasm]
   Genes: AAR33692_1 or AAR35122_1 (can also be spontaneous)
   Rhea 28747, 28748; MetaNetX MNXR101950

38. Nickel transport via diffusion (extracellular to periplasm)
   Nickel [extracellular space] <-> Nickel [periplasm]
   Genes: AAR33692_1 or AAR35122_1
   Rhea 29831, 29832; MetaNetX MNXR101958

39. Nitrite transport via diffusion (extracellular to periplasm)
   Nitrite [extracellular space] <-> Nitrite [periplasm]
   Genes: AAR33692_1 or AAR35122_1
   Rhea 28983, 28984; MetaNetX MNXR101912

40. Nitrate transport via diffusion (extracellular to periplasm)
   Nitrate [extracellular space] <-> Nitrate [periplasm]
   Genes: AAR33692_1 or AAR35122_1
   Rhea 34923, 34924; MetaNetX MNXR101992

41. Oxygen transport via diffusion (extracellular to periplasm)
   O2 [extracellular space] <-> O2 [periplasm]
   Genes: none (spontaneous)
   MetaNetX MNXR102090

42. Phosphate transport via diffusion (extracellular to periplasm)
   Phosphate [extracellular space] <-> Phosphate [periplasm]
   Genes: AAR33692_1 or AAR35122_1
   Rhea 32823, 32824; MetaNetX MNXR102871

43. Propionate transport via diffusion
   Propionate (n-C3:0) [extracellular space] <-> Propionate (n-C3:0) [periplasm]
   Genes: AAR33692_1 or AAR35122_1
   MetaNetX MNXR103094

44. Pyruvate transport via diffusion (extracellular to periplasm)
   Pyruvate [extracellular space] <-> Pyruvate [periplasm]
   Genes: AAR33692_1 or AAR35122_1
   MetaNetX MNXR103384

45. Sulfite transport via diffusion (extracellular to periplasm)
   Sulfite [extracellular space] <-> Sulfite [periplasm]
   Genes: AAR33692_1 or AAR35122_1
   MetaNetX MNXR104460

46. Sulfate transport via diffusion (extracellular to periplasm)
   Sulfate [extracellular space] <-> Sulfate [periplasm]
   Genes: AAR33692_1 or AAR35122_1
   Rhea 34983, 34984; MetaNetX MNXR104469

47. Sulfoaceate transport via diffusion (extracellular to periplasm)
   Sulfoacetate [extracellular space] <-> Sulfoacetate [periplasm]
   Genes: AAR33692_1 or AAR35122_1
   MetaNetX MNXR104646

48. Taurine transport via diffusion (extracellular to periplasm)
   Taurine [extracellular space] <-> Taurine [periplasm]
   Genes: AAR33692_1 or AAR35122_1
   MetaNetX MNXR104733

49. Thiosulfate transport via diffusion (extracellular to periplasm)
   Thiosulfate [extracellular space] <-> Thiosulfate [periplasm]
   Genes: AAR33692_1 or AAR35122_1
   Rhea 32807, 32808; MetaNetX MNXR104966

50. L-valine transport via diffusion (extracellular to periplasm)
   L-Valine [extracellular space] <-> L-Valine [periplasm]
   Genes: AAR33692_1 or AAR35122_1
   Rhea 29703, 29704; MetaNetX MNXR105190

51. Zinc (Zn+2) transport via diffusion (extracellular to periplasm)
   Zinc [extracellular space] <-> Zinc [periplasm]
   Genes: AAR33692_1 or AAR35122_1
   Rhea 29351, 29352; MetaNetX MNXR105280

Boundary reactions, extracellular space, both ways: Meso-2,6-Diaminoheptanedioate; L-alanine-D-glutamate-meso-2,6-diaminoheptanedioate; N-Acetyl-D-glucosamine; N-Acetyl-D-mannosamine; O-Acetyl-L-serine; 2-Aminoethylphosphonate; D-Alanyl-D-alanine; L-Alanine; N-Acetyl-D-glucosamine(anhydrous)N-Acetylmuramic acid; L-Ascorbate; Arsenite; N,N'-diacetylchitobiose; Cellobiose; Chloramphenicol; L-Carnitine; Hydrogen cyanide; 1,5-Diaminopentane; Decanoate (n-C10:0); Doxorubicin; D-Xylonate; D-Lactate; Fusidic acid; Sn-Glycero-3-phosphoethanolamine; Glycerophosphoglycerol; Galactitol; D-Glucosamine; L-Glutamine; Glycine betaine; Glycolate; Glycine; Hydrogen sulfide; L-Histidine; Hexanoate (n-C6:0); Indole; L-alanine-L-glutamate; L-Lactate; 2(alpha-D-Mannosyl)-D-glycerate; D-Mannose; D-Methionine; D-Mannitol; Octanoate (n-C8:0); Phenethylamine; L-Prolinylglycine; L-Proline; Putrescine; D-Ribose; D-Sorbitol; Selenate; Sucrose; Thiocyanate; Tetrathionate; Trehalose; Tetracycline; Uracil; L-Xylulose.

Subsystem: Transport, Outer Membrane Porin